# Cardiolipin Biosynthesis CL(a-13:0/i-18:0/a-21:0/i-15:0) (SMP0047272, PW048178)

Organism: Homo sapiens
Category: Disease

## Description
Cardiolipin (CL) is an important component of the inner mitochondrial membrane where it constitutes about 20% of the total lipid composition. It is essential for the optimal function of numerous enzymes that are involved in mitochondrial energy metabolism. (Wikipedia) Cardiolipin biosynthesis occurs mainly in the mitochondria, but there also exists an alternative synthesis route for CDP-diacylglycerol that takes place in the endoplasmic reticulum. This second route may supplement this pathway. All membrane-localized enzymes are coloured dark green in the image. First, dihydroxyacetone phosphate (or glycerone phosphate) from glycolysis is used by the cytosolic enzyme glycerol-3-phosphate dehydrogenase [NAD(+)] to synthesize sn-glycerol 3-phosphate. Second, the mitochondrial outer membrane enzyme glycerol-3-phosphate acyltransferase esterifies an acyl-group to the sn-1 position of sn-glycerol 3-phosphate to form 1-acyl-sn-glycerol 3-phosphate (lysophosphatidic acid or LPA). Third, the enzyme 1-acyl-sn-glycerol-3-phosphate acyltransferase converts LPA into phosphatidic acid (PA or 1,2-diacyl-sn-glycerol 3-phosphate) by esterifying an acyl-group to the sn-2 position of the glycerol backbone. PA is then transferred to the inner mitochondrial membrane to continue cardiolipin synthesis. Fourth, magnesium-dependent phosphatidate cytidylyltransferase catalyzes the conversion of PA into CDP-diacylglycerol. Fifth, CDP-diacylglycerol--glycerol-3-phosphate 3-phosphatidyltransferase synthesizes phosphatidylglycerophosphate (PGP). Sixth, phosphatidylglycerophosphatase and protein-tyrosine phosphatase dephosphorylates PGP to form phosphatidylglycerol (PG). Last, cardiolipin synthase catalyzes the synthesis of cardiolipin by transferring a phosphatidyl group from a second CDP-diacylglycerol to PG. It requires a divalent metal cation cofactor. Newly synthesized cardiolipins undergo remodeling, a process carried out by the enzyme tafazzin. A mutated tafazzin gene disrupts this post-synthetic remodeling and causes Barth syndrome (BTHS), an X-linked human disease (PMID: 16973164). BTHS patients seem to lack acyl specificity and consequently, many potential cardiolipin species can exist (PMID: 16226238).

## Reactions
1. NADH + Dihydroxyacetone phosphate + Hydrogen Ion => NAD + Glycerol 3-phosphate; catalyst: Glycerol-3-phosphate dehydrogenase [NAD(+)], cytoplasmic (GPD1)
2. Anteisotridecanoyl-CoA + Glycerol 3-phosphate => Coenzyme A + LPA(a-13:0/0:0); catalyst: Glycerol-3-phosphate acyltransferase 1, mitochondrial (GPAM)
3. Isooctadecanoyl-CoA + LPA(a-13:0/0:0) => Coenzyme A + PA(a-13:0/i-18:0); catalyst: 1-acyl-sn-glycerol-3-phosphate acyltransferase epsilon (AGPAT5)
4. Cytidine triphosphate + PA(a-13:0/i-18:0) => CDP-DG(a-13:0/i-18:0) + Pyrophosphate; catalyst: Phosphatidate cytidylyltransferase 2 (CDS2); EC 2.7.7.41
5. CDP-DG(a-13:0/i-18:0) + Glycerol 3-phosphate => Cytidine monophosphate + PGP(a-13:0/i-18:0); catalyst: CDP-diacylglycerol--glycerol-3-phosphate 3-phosphatidyltransferase, mitochondrial (PGS1); EC 2.7.8.5
6. Water + PGP(a-13:0/i-18:0) => PG(a-13:0/i-18:0) + Phosphate; catalyst: Phosphatidylglycerophosphatase and protein-tyrosine phosphatase 1 (PTPMT1)
7. PG(a-13:0/i-18:0) + CDP-DG(a-21:0/i-15:0) => Cytidine monophosphate + CL(a-13:0/i-18:0/a-21:0/i-15:0); catalyst: Cardiolipin synthase (CRLS1)

## Linked pathways
Glycolysis via Dihydroxyacetone phosphate

## Proteins
Phosphatidate cytidylyltransferase 2 (CDS2, O95674); Cardiolipin synthase (CRLS1, Q9UJA2); CDP-diacylglycerol--glycerol-3-phosphate 3-phosphatidyltransferase, mitochondrial (PGS1, Q32NB8); Glycerol-3-phosphate acyltransferase 1, mitochondrial (GPAM, Q9HCL2); Glycerol-3-phosphate dehydrogenase [NAD(+)], cytoplasmic (GPD1, P21695); Phosphatidylglycerophosphatase and protein-tyrosine phosphatase 1 (PTPMT1, Q8WUK0); 1-acyl-sn-glycerol-3-phosphate acyltransferase epsilon (AGPAT5, Q9NUQ2)

## Metabolites
Anteisotridecanoyl-CoA; CDP-DG(a-13:0/i-18:0); CDP-DG(a-21:0/i-15:0); CL(a-13:0/i-18:0/a-21:0/i-15:0); Coenzyme A; Cytidine monophosphate; Cytidine triphosphate; Dihydroxyacetone phosphate; Glycerol 3-phosphate; Hydrogen Ion; Isooctadecanoyl-CoA; LPA(a-13:0/0:0); NAD; NADH; PA(a-13:0/i-18:0); PG(a-13:0/i-18:0); PGP(a-13:0/i-18:0); Phosphate; Pyrophosphate; Water

## References
PMID 16678169, PMID 21173190, PMID 22409430, PMID 18238778, PMID 16460752, PMID 24549054, PMID 7772607, PMID 14702039, PMID 17974005